One subsystem of bin_197 (David-Lee86/min-com-choc), a genome-scale metabolic model of an organism or community that the file does not name: 4 reactions and 6 genes.

- H+ + α-D-glucopyranose 1-phosphate + ATP => ADP-α-D-glucose + diphosphate in the cytosol. ATP:alpha-D-glucose-1-phosphate adenyltransferase, encoded by (bin_197_contig2_493022_494194_-) or (bin_197_contig2_494191_495330_-).
- ADP-α-D-glucose + a (1→4)-α-D-glucan => ADP + a (1→4)-α-D-glucan in the cytosol. ADP-glucose:1,4-alpha-D-glucan 4-alpha-D-glucosyltransferase, encoded by bin_197_contig2_491591_492958_-.
- a (1→4)-α-D-glucan => a glycogen in the cytosol. (1->4)-alpha-D-glucan:(1->4)-alpha-D-glucan 6-alpha-D-[(1->4)-alpha-D-glucano]-transferase, encoded by bin_197_contig2_495320_497224_-.
- α-D-glucopyranose 1-phosphate <=> D-glucopyranose 6-phosphate in the cytosol. alpha-D-Glucose 1-phosphate 1,6-phosphomutase, encoded by (bin_197_contig5_153075_154577_+) or (bin_197_contig5_152842_153030_+).

Genes: bin_197_contig2_493022_494194_-, bin_197_contig2_494191_495330_-, bin_197_contig2_495320_497224_-, bin_197_contig2_491591_492958_-, bin_197_contig5_153075_154577_+, bin_197_contig5_152842_153030_+

Subsystem: glycogen biosynthesis I (from ADP-D-Glucose)